One subsystem of SRR9206146.asm1 (Gibbons-Lab/2021_microbiome_course_data), a genome-scale metabolic model of an organism or community that the file does not name: 16 reactions and 9 genes.
The model file names no subsystems; reactions are grouped by the subsystem or pathway that their identifiers have in BiGG, VMH, KEGG or MetaCyc, so a group may be only a fragment of its pathway.

1. Ampicilin  transport out via proton antiport TtgABC system  cytoplasmexternal
   Ampicillin [cytosol] + H+ [periplasm] => Ampicillin [extracellular space] + H+ [cytosol]
   Genes: k141_267_8 or (k141_146_1 and k141_411_3 and k141_51_39)

2. Ampicilin  transport out via proton antiport TtgABC system  periplasmexternal
   Ampicillin [periplasm] + H+ [periplasm] => Ampicillin [extracellular space] + H+ [cytosol]
   Genes: k141_267_8 or (k141_146_1 and k141_411_3 and k141_51_39)

3. Chloramphenicol extrusion
   Chloramphenicol [cytosol] + H+ [periplasm] => Chloramphenicol [extracellular space] + H+ [cytosol]
   Genes: k141_267_8 or (k141_146_1 and k141_411_3 and k141_51_39)

4. Chloramphenicol extrusion via ABC system
   ATP [cytosol] + Chloramphenicol [cytosol] + H2O [cytosol] => ADP [cytosol] + Chloramphenicol [extracellular space] + H+ [cytosol] + Phosphate [cytosol]
   Genes: k141_497_1

5. Formaldehyde extrusion pump
   Formaldehyde [cytosol] + H+ [periplasm] => Formaldehyde [extracellular space] + H+ [cytosol]
   Genes: k141_250_7 and k141_250_8 and k141_250_9

6. Formaldehyde extrusion  pp
   Formaldehyde [cytosol] + H+ [periplasm] => Formaldehyde [periplasm] + H+ [cytosol]
   Genes: k141_40_6

7. Indole transport out via proton antiport  cytosolexternal
   H+ [periplasm] + Indole [cytosol] => H+ [cytosol] + Indole [extracellular space]
   Genes: k141_267_8 or (k141_146_1 and k141_411_3 and k141_51_39)

8. Indole transport out via proton antiport  periplasmexternal
   H+ [periplasm] + Indole [periplasm] => H+ [cytosol] + Indole [extracellular space]
   Genes: k141_267_8 or (k141_146_1 and k141_411_3 and k141_51_39)

9. M xylene  transport out via proton antiport  cytosolexternal
   H+ [periplasm] + M-Xylene [cytosol] => H+ [cytosol] + M-Xylene [extracellular space]
   Genes: k141_267_8 or (k141_146_1 and k141_411_3 and k141_51_39)

10. M xylene transport out via proton antiport  periplasmexternal
   H+ [periplasm] + M-Xylene [periplasm] => H+ [cytosol] + M-Xylene [extracellular space]
   Genes: k141_267_8 or (k141_146_1 and k141_411_3 and k141_51_39)

11. Phenylethanol extrusiont via ABC system
   ATP [cytosol] + H2O [cytosol] + Phenylethyl alcohol [cytosol] => ADP [cytosol] + H+ [cytosol] + Phenylethyl alcohol [extracellular space] + Phosphate [cytosol]
   Genes: k141_497_1

12. P xylene  transport out via proton antiport  cytosolexternal
   H+ [periplasm] + P-methyltoluene [cytosol] => H+ [cytosol] + P-methyltoluene [extracellular space]
   Genes: k141_267_8 or (k141_146_1 and k141_411_3 and k141_51_39)

13. P xylene transport out via proton antiport  periplasmexternal
   H+ [periplasm] + P-methyltoluene [periplasm] => H+ [cytosol] + P-methyltoluene [extracellular space]
   Genes: k141_267_8 or (k141_146_1 and k141_411_3 and k141_51_39)

14. Toluene  transport out via proton antiport  cytosolexternal
   H+ [periplasm] + Toluene [cytosol] => H+ [cytosol] + Toluene [extracellular space]
   Genes: k141_267_8 or (k141_146_1 and k141_411_3 and k141_51_39)

15. Toluene transport out via proton antiport  periplasmexternal
   H+ [periplasm] + Toluene [periplasm] => H+ [cytosol] + Toluene [extracellular space]
   Genes: k141_267_8 or (k141_146_1 and k141_411_3 and k141_51_39)

16. Tetracycline transport via TtgABC  system
   H+ [periplasm] + Tetracycline [cytosol] => H+ [cytosol] + Tetracycline [extracellular space]
   Genes: k141_267_8 or (k141_146_1 and k141_411_3 and k141_51_39)

Genes: k141_267_8, k141_146_1, k141_411_3, k141_51_39, k141_497_1, k141_250_7, k141_250_8, k141_250_9, k141_40_6

Subsystem: Transport, solvent extrusion